One subsystem of AGORA2 Bifidobacterium animalis lactis V9, a genome-scale metabolic model of Bifidobacterium animalis lactis V9, version 2.01: 6 reactions and 7 genes.

reaction | equation | compartment | EC | gene rule | PMID
glutamate racemase | D-Glutamate <=> L-glutamate | cytosol | 5.1.1.3 | 573236.5.peg.1278 | -
L-Alanine Transaminase | 2-Oxoglutarate + L-alanine <=> L-glutamate + Pyruvate | cytosol | 2.6.1.2 | 573236.5.peg.852 | -
Glutamine Synthetase | ATP + L-glutamate + Ammonium => ADP + L-glutamine + H+ + phosphate | cytosol | 6.3.1.2 | 573236.5.peg.1233 or 573236.5.peg.717 | -
L-Glutamate:NADP+ oxidoreductase (transaminating) | 2 L-glutamate + NADP+ <=> 2-Oxoglutarate + L-glutamine + H+ + NADPH | cytosol | 1.4.1.13 | 573236.5.peg.899 and 573236.5.peg.900 | -
glutamate dehydrogenase (NADP) | L-glutamate + H2O + NADP+ <=> 2-Oxoglutarate + H+ + NADPH + Ammonium | cytosol | 1.4.1.4 | 573236.5.peg.10 | -
glutamate synthase (NADPH) | 2-Oxoglutarate + L-glutamine + H+ + NADPH => 2 L-glutamate + NADP+ | cytosol | 1.4.1.13 | 573236.5.peg.899 and 573236.5.peg.900 | -

Subsystem: Glutamate metabolism